AraGEM3 (AsaLap/PlantGEMs): Glyoxylate and dicarboxylate metabolism; One carbon pool by folate
Organism: Arabidopsis thaliana
4 reactions and 3 genes.

1. tetrahydrofolate dehydrogenase/cyclohydrolase, putative (R01220_c), EC 3.5.4.9
   5,10-Methylenetetrahydrofolate + NADP+ <=> 5,10-Methenyltetrahydrofolate + NADPH + H+_c  (cytosol)
   Genes: AT3G12290

2. formate--tetrahydrofolate ligase / 10-formyltetrahydrofolate synthetase (THFS) (R01655_c), EC 3.5.4.9, 6.3.4.3
   5,10-Methenyltetrahydrofolate + H2O_c <=> 10-Formyltetrahydrofolate + H+_c  (cytosol)
   Genes: THFS [AT1G50480] or AT3G12290

3. formate--tetrahydrofolate ligase / 10-formyltetrahydrofolate synthetase (THFS) (R00943_c), EC 3.5.4.9, 6.3.4.3
   Tetrahydrofolate + Formate + ATP_c <=> ADP_c + Orthophosphate_c + 10-Formyltetrahydrofolate  (cytosol)
   Genes: THFS [AT1G50480] or AT3G12290

4. formyltetrahydrofolate deformylase, putative (R00944_c), EC 3.5.1.10
   10-Formyltetrahydrofolate + H2O_c => Formate + Tetrahydrofolate  (cytosol)
   Genes: AT4G17360